Thiamine metabolism in Clostridium bolteae ATCC BAA-613
Subsystem of AGORA 1.03 Clostridium bolteae ATCC BAA-613, a genome-scale metabolic model of Clostridium bolteae ATCC BAA-613. It holds 6 reactions and 10 genes.

1. hydroxyethylthiazole kinase, EC 2.7.1.50
   4-Methyl-5-(2-hydroxyethyl)-thiazole + ATP => 4-Methyl-5-(2-phosphoethyl)-thiazole + ADP + H+  (cytosol)
   Genes: 411902.9.peg.175

2. thiamine-phosphate diphosphorylase, EC 2.5.1.3
   2-Methyl-4-amino-5-hydroxymethylpyrimidine diphosphate + 4-Methyl-5-(2-phosphoethyl)-thiazole + H+ => Diphosphate + Thiamin monophosphate  (cytosol)
   Genes: 411902.9.peg.174

3. hydroxymethylpyrimidine kinase (ATP), EC 2.7.1.49
   4-Amino-5-hydroxymethyl-2-methylpyrimidine + ATP => 4-Amino-2-methyl-5-phosphomethylpyrimidine + ADP + H+  (cytosol)
   Genes: 411902.9.peg.2559

4. phosphomethylpyrimidine kinase, EC 2.7.4.7
   4-Amino-2-methyl-5-phosphomethylpyrimidine + ATP => 2-Methyl-4-amino-5-hydroxymethylpyrimidine diphosphate + ADP  (cytosol)
   Genes: 411902.9.peg.2559

5. thiazole phosphate synthesis
   ATP + L-cysteine + 1-deoxy-D-xylulose 5-phosphate + L-tyrosine => 4-Hydroxy-benzyl alcohol + 4-Methyl-5-(2-phosphoethyl)-thiazole + L-alanine + AMP + CO2 + H2O + H+ + Diphosphate  (cytosol)
   Genes: (411902.9.peg.137 and 411902.9.peg.4491) or (411902.9.peg.1381 and 411902.9.peg.4491) or (411902.9.peg.1716 and 411902.9.peg.4491) or (411902.9.peg.4366 and 411902.9.peg.4491) or (411902.9.peg.4491 and 411902.9.peg.4832)

6. Thiamin Pyrophosphokinase (Ec 2.7.6.2)
   ATP + Thiamin => AMP + H+ + Thiamine diphosphate  (cytosol)
   Genes: 411902.9.peg.3928